lane122s000601_bin.9.p (franciscozorrilla/soil_auxo): Reactions with no subsystem
Organism: an organism or community that the file does not name
5 reactions and 1 gene.

reaction | equation | compartment | EC | gene rule | PMID
CSND_1: Cytosine deaminase | Cytosine + H2O -> Ammonia + Uracil | cytosol | - | - | -
HMBS_1: Hydroxymethylbilane synthase | H2O + 4 Porphobilinogen -> 4 H+ + Hydroxymethylbilane + 4 Ammonia | cytosol | - | - | -
NOX: NADH oxidase | H+ + Nicotinamide adenine dinucleotide - reduced + O2 -> Hydrogen peroxide + Nicotinamide adenine dinucleotide | cytosol | 1.6.3.1, 1.6.3.3 | NODE_79_length_3706_cov_1_547809_1 | -
ORNCD_1: Ornithine cyclodeaminase | L Ornithine -> H+ + Ammonia + L-Proline | cytosol | - | - | -
Growth: Biomass reaction | 0.000223 10-Formyltetrahydrofolate + 0.513689 L-Alanine + 0.000223 S-Adenosyl-L-methionine + 0.295792 L-Arginine + 0.241055 L-Asparagine + 0.241055 L-Aspartate + 54.1248 ATP + 0.005205 Calcium + 0.005205 Chloride + 0.000576 Coenzyme A + 0.0001 Co2+ + 0.133508 CTP + 0.000709 Copper + 0.09158 L-Cysteine + 0.026166 DATP + 0.027017 DCTP + 0.027017 DGTP + 0.026166 DTTP + 0.000223 Flavin adenine dinucleotide oxidized + 0.006715 Fe2+ + 0.007808 Iron (Fe3+) + 0.26316 L-Glutamine + 0.26316 L-Glutamate + 0.612638 Glycine + 0.215096 GTP + 48.6015 H2O + 0.094738 L-Histidine + 0.290529 L-Isoleucine + 0.195193 Potassium + 0.450531 L-Leucine + 0.343161 L-Lysine + 0.153686 L-Methionine + 0.008675 Magnesium + 0.000223 5,10-Methylenetetrahydrofolate + 0.000691 Manganese + 0.0001 Menaquinol 8 + 0.001831 Nicotinamide adenine dinucleotide + 0.000447 Nicotinamide adenine dinucleotide phosphate + 0.185265 L-Phenylalanine + 0.221055 L-Proline + 0.000223 Pyridoxal 5'-phosphate + 0.000223 Riboflavin C17H20N4O6 + 0.215792 L-Serine + 0.004338 Sulfate + 0.000223 5,6,7,8-Tetrahydrofolate + 0.000223 Thiamine diphosphate + 0.253687 L-Threonine + 0.056843 L-Tryptophan + 0.137896 L-Tyrosine + 0.1 Undecaprenyl-diphospho-N-acetylmuramoyl-(N-acetylglucosamine)-L-ala-D-glu-meso-2,6-diaminopimeloyl-D-ala-D-ala + 0.144104 UTP + 0.423162 L-Valine + 0.000341 Zinc -> 53.95 ADP + 53.95 H+ + 53.9457 Phosphate + 0.773903 Diphosphate | cytosol | - | - | -